One subsystem of AGORA2 Acinetobacter baumannii OIFC0162, a genome-scale metabolic model of Acinetobacter baumannii OIFC0162, version 2.01: 56 reactions and 31 genes.

1. Adenylate Kinase, EC 2.7.4.3
   AMP + ATP ⇌ 2 ADP  (cytosol)
   Genes: 903907.3.2032_17.peg

2. adenylate kinase (Inorganic triphosphate), EC 2.7.4.3
   AMP + triphosphate(5-) ⇌ ADP + Diphosphate  (cytosol)
   Genes: ACIN5162_RS14890

3. Adentylate Kinase (GTP), EC 2.7.4.10, 2.7.4.4
   AMP + GTP ⇌ ADP + GDP  (cytosol)
   Genes: 903907.3.2032_17.peg

4. Adenylate Cyclase, EC 4.6.1.1
   ATP → 3,5-cyclic AMP(1-) + Diphosphate  (cytosol)
   Genes: (ACIN5162_RS21580 or ACIN5162_RS05560) or (ACIN5162_RS21580 or ACIN5162_RS05560)

5. ADPribose Diphosphatase, EC 3.6.1.13
   ADPribose + H2O → AMP + 2 H+ + alpha-D-Ribose 5-phosphate  (cytosol)
   Genes: ACIN5162_RS06455 or ACIN5162_RS0104350

6. Adenylosuccinate Synthase, EC 6.3.4.4
   L-aspartate + GTP + IMP → N6-(1,2-Dicarboxyethyl)-AMP + GDP + 2 H+ + phosphate  (cytosol)
   Genes: 903907.3.2938.peg

7. Ap4A hydrolase, EC 3.6.1.41
   P(1),P(4)-bis(5-adenosyl) tetraphosphate(4-) + H2O → 2 ADP + 2 H+  (cytosol)
   Genes: ACIN5162_RS05945

8. 3, 5-Bisphosphate Nucleotidase, EC 3.1.3.7, 3.1.3.97
   H2O + adenosine 3,5-bismonophosphate(4-) → AMP + phosphate  (cytosol)
   Genes: ACIN5162_RS21530

9. Cytidylate Kinase (CMP), EC 2.7.4.14, 2.7.4.25
   ATP + CMP ⇌ ADP + CDP  (cytosol)
   Genes: ACIN5162_RS21205

10. adenylate kinase (CTP)
   AMP + CTP ⇌ ADP + CDP  (cytosol)
   Genes: 903907.3.2032_17.peg

11. Nucleoside-Diphosphate Kinase (ATP:CDP), EC 2.7.4.6
   ATP + CDP ⇌ ADP + CTP  (cytosol)
   Genes: ACIN5162_RS13155

12. dCTP deaminase, EC 3.5.4.13
   CTP + H2O + H+ → Ammonium + UTP  (cytosol)
   Genes: ACIN5162_RS11485

13. CTP Synthase (NH3), EC 6.3.4.2
   ATP + Ammonium + UTP → ADP + CTP + 2 H+ + phosphate  (cytosol)
   Genes: ACIN5162_RS10010

14. Nucleoside-Diphosphate Kinase (ATP:UDP), EC 2.7.4.6
   ATP + UDP ⇌ ADP + UTP  (cytosol)
   Genes: 903907.3.1672_16.peg

15. Uridine triphosphate:AMP phosphotransferase, EC 2.7.4.10
   AMP + UTP ⇌ ADP + UDP  (cytosol)
   Genes: 903907.3.2032_17.peg

16. Ribonucleoside-Diphosphate Reductase (CDP), EC 1.17.4.1
   CDP + Reduced thioredoxin → dCDP + H2O + Oxidized thioredoxin  (cytosol)
   Genes: ACIN5162_RS11685 or ACIN5162_RS11675

17. adenylate kinase (dCTP)
   AMP + dCTP ⇌ ADP + dCDP  (cytosol)
   Genes: 903907.3.2032_17.peg

18. Cytidylate Kinase (dCMP), EC 2.7.4.13, 2.7.4.14, 2.7.4.25
   ATP + dCMP ⇌ ADP + dCDP  (cytosol)
   Genes: ACIN5162_RS21205

19. Nucleoside-Diphosphate Kinase (ATP:dCDP), EC 2.7.4.6
   ATP + dCDP ⇌ ADP + dCTP  (cytosol)
   Genes: ACIN5162_RS13155

20. dCTP deaminase, EC 3.5.4.13
   dCTP + H2O + H+ → dUTP + Ammonium  (cytosol)
   Genes: ACIN5162_RS11485

21. adenylate kinase (dUTP)
   AMP + dUTP ⇌ ADP + dUDP  (cytosol)
   Genes: 903907.3.2032_17.peg

22. Nucleoside-Diphosphate Kinase (ATP:dUDP), EC 2.7.4.6
   ATP + dUDP ⇌ ADP + dUTP  (cytosol)
   Genes: ACIN5162_RS13155

23. Deoxyguanylate Kinase (dGMP:ATP), EC 2.7.4.12, 2.7.4.13, 2.7.4.8
   ATP + dGMP ⇌ ADP + dGDP  (cytosol)
   Genes: ACIN5162_RS07055

24. adenylate kinase (dGTP)
   AMP + dGTP ⇌ ADP + dGDP  (cytosol)
   Genes: 903907.3.2032_17.peg

25. Nucleoside-Diphosphate Kinase (ATP:dGDP), EC 2.7.4.6
   ATP + dGDP ⇌ ADP + dGTP  (cytosol)
   Genes: ACIN5162_RS13155

26. Deoxyuridine Phosphorylase, EC 2.4.2.1, 2.4.2.2, 2.4.2.3, 2.4.2.4
   Deoxyuridine + phosphate ⇌ 2-Deoxy-D-ribose 1-phosphate + uracil  (cytosol)
   Genes: ACIN5162_RS09555

27. hypoxanthine dehydrogenase, EC 1.17.1.4
   H2O + Hypoxanthine + NAD+ → H+ + NADH + Xanthine  (cytosol)
   Genes: ACIN5162_RS16945 or ACIN5162_RS16950 or ACIN5162_RS16950

28. Purine-Nucleoside Phosphorylase (Xanthosine), EC 2.4.2.-, 2.4.2.1
   phosphate + xanthosine ⇌ alpha-D-Ribose 1-phosphate + Xanthine  (cytosol)
   Genes: ACIN5162_RS09555

29. Purine-Nucleoside Phosphorylase (Adenosine), EC 2.4.2.1
   Adenosine + phosphate ⇌ Adenine + alpha-D-Ribose 1-phosphate  (cytosol)
   Genes: ACIN5162_RS09555

30. IMP Dehydrogenase, EC 1.1.1.205
   H2O + IMP + NAD+ → H+ + NADH + Xanthosine 5-phosphate  (cytosol)
   Genes: 903907.3.1157_19.peg

31. GMP Synthase, EC 6.3.5.2
   ATP + L-glutamine + H2O + Xanthosine 5-phosphate → AMP + L-glutamate + GMP + 2 H+ + Diphosphate  (cytosol)
   Genes: 903907.3.860_17.peg

32. Guanylate Kinase (GMP:ATP), EC 2.7.4.8
   ATP + GMP ⇌ ADP + GDP  (cytosol)
   Genes: ACIN5162_RS07055

33. guanylate kinase (GMPdATP), EC 2.7.4.8
   dATP + GMP ⇌ dADP + GDP  (cytosol)
   Genes: ACIN5162_RS07055

34. adenylate kinase (dATP)
   AMP + dATP ⇌ ADP + dADP  (cytosol)
   Genes: 903907.3.2032_17.peg

35. Nucleoside-Diphosphate Kinase (ATP:dADP), EC 2.7.4.6
   ATP + dADP ⇌ ADP + dATP  (cytosol)
   Genes: ACIN5162_RS13155

36. ATP:AMP Phosphotransferase Ec:2.7.4.11
   ATP + dAMP(2-) ⇌ ADP + dADP  (cytosol)
   Genes: ACIN5162_RS14890

37. 5-Nucleotidase (GMP), EC 3.1.3.5
   GMP + H2O → Guanosine + phosphate  (cytosol)
   Genes: ACIN5162_RS22195

38. 5-Nucleotidase (XMP), EC 3.1.3.5
   H2O + Xanthosine 5-phosphate → phosphate + xanthosine  (cytosol)
   Genes: ACIN5162_RS22195

39. Nucleoside-Diphosphate Kinase (ATP:GDP), EC 2.7.4.6
   ATP + GDP ⇌ ADP + GTP  (cytosol)
   Genes: ACIN5162_RS13155

40. 5-Nucleotidase (dAMP), EC 3.1.3.5, 3.1.3.89
   dAMP(2-) + H2O → 2-deoxyadenosine + phosphate  (cytosol)
   Genes: ACIN5162_RS22195

41. Deoxyadenosine Deaminase, EC 3.5.4.4
   2-deoxyadenosine + H2O + H+ → Deoxyinosine + Ammonium  (cytosol)
   Genes: ACIN5162_RS19160 or ACIN5162_RS11835

42. 5-Nucleotidase (AMP), EC 3.1.3.5
   AMP + H2O → Adenosine + phosphate  (cytosol)
   Genes: ACIN5162_RS22195

43. 5-Nucleotidase (dGMP), EC 3.1.3.5, 3.1.3.89
   dGMP + H2O → Deoxyguanosine + phosphate  (cytosol)
   Genes: ACIN5162_RS22195

44. guanosine-3,5-bis(diphosphate) 3-diphosphatase, EC 3.1.7.2
   H2O + Guanosine 3,5-bis(diphosphate) → GDP + Diphosphate  (cytosol)
   Genes: ACIN5162_RS17330 or ACIN5162_RS07045

45. Ribonucleoside-Diphosphate Reductase (ADP), EC 1.17.4.1
   ADP + Reduced thioredoxin → dADP + H2O + Oxidized thioredoxin  (cytosol)
   Genes: ACIN5162_RS11685 or ACIN5162_RS11675

46. Ribonucleoside-Diphosphate Reductase (GDP), EC 1.17.4.1
   GDP + Reduced thioredoxin → dGDP + H2O + Oxidized thioredoxin  (cytosol)
   Genes: ACIN5162_RS11685 or ACIN5162_RS11675

47. Ribonucleoside-Diphosphate Reductase (UDP), EC 1.17.4.1
   Reduced thioredoxin + UDP → dUDP + H2O + Oxidized thioredoxin  (cytosol)
   Genes: ACIN5162_RS11685 or ACIN5162_RS11675

48. Sulfate Adenylyltransferase, EC 2.7.7.4
   ATP + H+ + sulfate → 5-adenylyl sulfate(2-) + Diphosphate  (cytosol)
   Genes: 903907.3.2009_10.peg or 903907.3.2010_9.peg

49. Adenylyl-Sulfate Kinase, EC 2.7.1.25
   5-adenylyl sulfate(2-) + ATP → ADP + H+ + Phosphoadenosine phosphosulfate  (cytosol)
   Genes: 903907.3.2010_9.peg

50. Thymidylate Synthase, EC 2.1.1.45
   dUMP + 5,10-Methylenetetrahydrofolate → 7,8-Dihydrofolate + dTMP  (cytosol)
   Genes: 903907.3.1632_20.peg

51. DTMP Kinase, EC 2.7.4.12, 2.7.4.13, 2.7.4.9
   ATP + dTMP → ADP + dTDP  (cytosol)
   Genes: ACIN5162_RS05265

52. adenylate kinase (dTTP)
   AMP + dTTP ⇌ ADP + dTDP  (cytosol)
   Genes: 903907.3.2032_17.peg

53. Nucleoside-Diphosphate Kinase (ATP:dTDP), EC 2.7.4.6
   ATP + dTDP ⇌ ADP + dTTP  (cytosol)
   Genes: ACIN5162_RS13155

54. UMP Kinase, EC 2.7.4.14, 2.7.4.22, 2.7.4.4
   ATP + UMP ⇌ ADP + UDP  (cytosol)

55. ITPcytidine 5-phosphotransferase, EC 2.7.4.14
   Cytidine + ITP(3-) → CMP + H+ + IDP(3-)  (cytosol)
   Genes: ACIN5162_RS21205

56. Nucleoside-Diphosphate Kinase (ATP:IDP), EC 2.7.4.6
   ATP + IDP(3-) ⇌ ADP + ITP(3-)  (cytosol)
   Genes: ACIN5162_RS13155

Subsystem: Nucleotide interconversion